One subsystem of Path2Models BMID000000140414, a genome-scale metabolic model of Clostridium cellulolyticum (strain ATCC 35319 / DSM 5812 / JCM 6584 / H10): 3 reactions and 7 genes.
The model assigns no subsystems; reactions are grouped by the KEGG pathway of their KEGG reaction, so a group may be only a fragment of its pathway. Arrows are two-way because the pipeline did not curate directions.

1. Digalactosylceramide galactohydrolase, EC 3.2.1.22
   H2O + lactosyl-N-acylsphingosine <=> D-galactosyl-N-acylsphingosine + D-galactopyranose  (intracellular)
   Genes: Ccel_1002 or Ccel_1237 or Ccel_1597 or Ccel_3426

2. R06099, EC 3.2.1.23
   H2O + lactosyl-N-acylsphingosine <=> beta-D-glucosyl-(1<->1)-ceramide + D-galactopyranose  (intracellular)
   Genes: Ccel_0154 or Ccel_1013 or Ccel_1239

3. UDP-galactose:beta-D-glucosyl-(1<->1)-ceramide beta-1,4-galactosyltransferase, EC 2.4.1.274, 2.4.1.275
   H(+) + UDP + lactosyl-N-acylsphingosine <=> beta-D-glucosyl-(1<->1)-ceramide + UDP-alpha-D-galactose  (intracellular)
   Genes: Ccel_0154 or Ccel_1013 or Ccel_1239

Genes: Ccel_1002, Ccel_1237, Ccel_1597, Ccel_3426, Ccel_0154, Ccel_1013, Ccel_1239

Subsystem: Sphingolipid metabolism